D-sorbitol degradation I in an organism or community that the file does not name
Subsystem of GCA_002925905.1 (dienerlab/2026_strain_course), a genome-scale metabolic model of an organism or community that the file does not name. It holds 5 reactions and 4 genes.

1. D-Glucitol:NAD+ 2-oxidoreductase (rxn00634_c0), EC 1.1.1.14
   NAD + Sorbitol <=> H+ + NADH + D-Fructose  (cytosol)
   Genes: PRDB01000024_1_62

2. ATP:D-fructose 6-phosphotransferase (rxn00547_c0), EC 2.7.1.1, 2.7.1.2
   ATP + D-Fructose => H+ + ADP + D-fructose-6-phosphate  (cytosol)
   Genes: PRDB01000006_1_285 or PRDB01000008_1_246 or PRDB01000009_1_21

3. ATP:D-fructose 6-phosphotransferase (rxn15081_c0), EC 2.7.1.1, 2.7.1.2
   ATP + D-Fructose => H+ + ADP + 6-O-phosphonato-beta-D-fructofuranose  (cytosol)
   Genes: PRDB01000006_1_285 or PRDB01000008_1_246 or PRDB01000009_1_21

4. L-iditol:NAD+ 2-oxidoreductase (rxn04943_c0), EC 1.1.1.14
   NAD + L-Iditol <=> H+ + NADH + L-Sorbose  (cytosol)
   Genes: PRDB01000024_1_62

5. ATP:D-fructose 6-phosphotransferase (rxn15435_c0), EC 2.7.1.1, 2.7.1.2
   ATP + FRUCTOSE => H+ + ADP + 6-O-phosphonato-beta-D-fructofuranose  (cytosol)
   Genes: PRDB01000006_1_285 or PRDB01000008_1_246 or PRDB01000009_1_21